Cell wall biosynthesis in Escherichia coli 2720900
Subsystem of AGORA2 Escherichia coli 2720900, a genome-scale metabolic model of Escherichia coli 2720900, version 2.01. It holds 39 reactions and 37 genes.

1. R07384 (CDPEAS)
   CMP + 2 proton + Plasmenylethanolamine <=> 1-Alkenyl-2-acylglycerol + CDP-ethanolamine(1-)  (cytosol)
   Genes: EC2720900_RS23815 or WP_000964131.1

2. Ethanolamine ammonia-lyase (ETHAAL), EC 4.3.1.7
   Ethanolamine => Acetaldehyde + Ammonium  (cytosol)
   Genes: (WP_000769961.1 or EC2720900_RS11460) or (EC2720900_RS11465 or WP_000372367.1) or (WP_000423750.1 or EC2720900_RS18135)

3. Ethanolamine phosphorylase (ETHAP), EC 4.99.1.-
   Ethanolamine + hydrogenphosphate => (2-Aminoethyl)phosphonate + Hydrogen peroxide  (cytosol)
   Genes: EC2720900_RS06755

4. glucosamine-1-phosphate N-acetyltransferase (G1PACT), EC 2.3.1.157
   Acetyl-CoA + D-Glucosamine 1-phosphate => N-Acetyl-D-glucosamine 1-phosphate + Coenzyme A + proton  (cytosol)
   Genes: 1116120.3.4273_5_4.peg

5. glutamine synthetase (uaaAgld) (GLNSP1), EC 6.3.1.2
   ATP + Ammonium + Undecaprenyl-diphospho-N-acetylmuramoyl-(N-acetylglucosamine)-L-alanyl-D-glutamyl-L-lysyl-D-alanyl-D-alanine => ADP + proton + hydrogenphosphate + Undecaprenyl-diphospho-N-acetylmuramoyl-(N-acetylglucosamine)-L-alanyl-D-glutaminyl-L-lysyl-D-alanyl-D-alanine  (cytosol)
   Genes: EC2720900_RS03955

6. 3-hydroxybutyryl-CoA dehydrogenase (HBCD), EC 1.1.1.157
   3-hydroxyadipyl-CoA + Nicotinamide adenine dinucleotide => 2 proton + Nicotinamide adenine dinucleotide - reduced + 3-Oxoadipyl-CoA  (cytosol)

7. Hexadecanoyl(palmitoyl)-glycerol-3-phosphate O-acyltransferase (HDG3PACT)
   Glycerol 3-phosphate + fa6coa,Iso-C16:0 CoA Isohexadecanoyl-CoA <=> 1-hexadecanoyl-sn-glycerol 3-phosphate + Coenzyme A  (cytosol)
   Genes: (WP_001272796.1 or EC2720900_RS03000) or (EC2720900_RS18340 and EC2720900_RS08215)

8. phosphoglucosamine mutase (PGAMT), EC 5.4.2.10
   D-Glucosamine 1-phosphate <=> D-Glucosamine 6-phosphate  (cytosol)
   Genes: 1116120.3.3776_3.peg

9. Stearoyl-glycerol-3-phosphate O-acyltransferase (SGAT)
   Glycerol 3-phosphate + Stearoyl-CoA (n-C18:0CoA) => 1-octadecanoyl-sn-glycerol 3-phosphate + Coenzyme A  (cytosol)
   Genes: (WP_001272796.1 or EC2720900_RS03000) or (EC2720900_RS08215 and EC2720900_RS18340)

10. Tetradecanoyl-CoA(myristoyl)-glycerol-3-phosphate O-acyltransferase (TDG3PACT)
   Glycerol 3-phosphate + Tetradecanoyl-CoA (n-C14:0CoA) <=> 1-tetradecanoyl-sn-glycerol 3-phosphate + Coenzyme A  (cytosol)
   Genes: (EC2720900_RS03000 or WP_001272796.1) or (EC2720900_RS18340 and EC2720900_RS08215)

11. dTDP-4-amino-4,6-dideoxy-D-glucose transaminase (TDPAGTA), EC 2.6.1.59
   dTDP-4-dehydro-6-deoxy-alpha-D-glucose(2-) + L-glutamate => 2-Oxoglutarate + dTDP-4-amino-4,6-dideoxy-D-galactose  (cytosol)
   Genes: EC2720900_RS04335

12. dTDP-4-amino-4,6-dideoxy-D-glucose acetyltransferase (TDPADGAT), EC 2.3.1.210
   Acetyl-CoA + dTDP-4-amino-4,6-dideoxy-D-galactose => Coenzyme A + dTDP-4-acetamido-4,6-dideoxy-D-galactose + proton  (cytosol)
   Genes: EC2720900_RS04340

13. DTDP-4-Dehydrorhamnose 3, 5-Epimerase (TDPDRE), EC 5.1.3.13
   dTDP-4-dehydro-6-deoxy-alpha-D-glucose(2-) => dTDP-4-dehydro-6-deoxy-L-mannose(2-)  (cytosol)

14. myristoyl-lipoteichoic acid synthesis (n=24), linked, N-acetylglucosamine substituted (TECA5S140), EC 2.7.8.-
   Myristoyllipoteichoic acid (n=24), linked, unsubstituted + 24 UDP-N-acetyl-alpha-D-glucosamine(2-) <=> 24 proton + Myristoyllipoteichoic acid (n=24), linked, N-acetyl-D-glucosamine + 24 UDP  (cytosol)
   Genes: EC2720900_RS04370

15. palmitoyl-lipoteichoic acid synthesis (n=24), linked, N-acetylglucosamine substituted (TECA5S160), EC 2.7.8.-
   Palmitoyllipoteichoic acid (n=24), linked, unsubstituted + 24 UDP-N-acetyl-alpha-D-glucosamine(2-) <=> 24 proton + Palmitoyllipoteichoic acid (n=24), linked, N-acetyl-D-glucosamine + 24 UDP  (cytosol)
   Genes: EC2720900_RS04370

16. stearoyl-lipoteichoic acid synthesis (n=24), linked, N-acetylglucosamine substituted (TECA5S180), EC 2.7.8.-
   Stearoyllipoteichoic acid (n=24), linked, unsubstituted + 24 UDP-N-acetyl-alpha-D-glucosamine(2-) <=> 24 proton + Stearoyllipoteichoic acid (n=24), linked, N-acetyl-D-glucosamine + 24 UDP  (cytosol)
   Genes: EC2720900_RS04370

17. anteisopentadecanoyl-lipoteichoic acid synthesis (n=24), linked, N-acetylglucosamine substituted (TECA5SAI15), EC 2.7.8.-
   Anteisopentadecanoyllipoteichoic acid (n=24), linked, unsubstituted + 24 UDP-N-acetyl-alpha-D-glucosamine(2-) <=> Anteisopentadecanoyllipoteichoic acid (n=24), linked, N-acetyl-D-glucosamine + 24 proton + 24 UDP  (cytosol)
   Genes: EC2720900_RS04370

18. anteisoheptadecanoyl-lipoteichoic acid synthesis (n=24), linked, N-acetylglucosamine substituted (TECA5SAI17), EC 2.7.8.-
   Anteisoheptadecanoyllipoteichoic acid (n=24), linked, unsubstituted + 24 UDP-N-acetyl-alpha-D-glucosamine(2-) <=> Anteisoheptadecanoyllipoteichoic acid (n=24), linked, N-acetyl-D-glucosamine + 24 proton + 24 UDP  (cytosol)
   Genes: EC2720900_RS04370

19. isotetradecanoyl-lipoteichoic acid synthesis (n=24), linked, N-acetylglucosamine substituted (TECA5SI14), EC 2.7.8.-
   Isotetradecanoyllipoteichoic acid (n=24), linked, unsubstituted + 24 UDP-N-acetyl-alpha-D-glucosamine(2-) <=> 24 proton + Isotetradecanoyllipoteichoic acid (n=24), linked, N-acetyl-D-glucosamine + 24 UDP  (cytosol)
   Genes: EC2720900_RS04370

20. isopentadecanoyl-lipoteichoic acid synthesis (n=24), linked, N-acetylglucosamine substituted (TECA5SI15), EC 2.7.8.-
   Isopentadecanoyllipoteichoic acid (n=24), linked, unsubstituted + 24 UDP-N-acetyl-alpha-D-glucosamine(2-) <=> 24 proton + Isopentadecanoyllipoteichoic acid (n=24), linked, N-acetyl-D-glucosamine + 24 UDP  (cytosol)
   Genes: EC2720900_RS04370

21. isohexadecanoyl-lipoteichoic acid synthesis (n=24), linked, N-acetylglucosamine substituted (TECA5SI16), EC 2.7.8.-
   Isohexadecanoyllipoteichoic acid (n=24), linked, unsubstituted + 24 UDP-N-acetyl-alpha-D-glucosamine(2-) <=> 24 proton + Isohexadecanoyllipoteichoic acid (n=24), linked, N-acetyl-D-glucosamine + 24 UDP  (cytosol)
   Genes: EC2720900_RS04370

22. isoheptadecanoyl-lipoteichoic acid synthesis (n=24), linked, N-acetylglucosamine substituted (TECA5SI17), EC 2.7.8.-
   Isoheptadecanoyllipoteichoic acid (n=24), linked, unsubstituted + 24 UDP-N-acetyl-alpha-D-glucosamine(2-) <=> 24 proton + Isoheptadecanoyllipoteichoic acid (n=24), linked, N-acetyl-D-glucosamine + 24 UDP  (cytosol)
   Genes: EC2720900_RS04370

23. UDP-N-acetylenolpyruvoylglucosamine reductase (UAPGR), EC 1.1.1.158
   proton + Nicotinamide adenine dinucleotide phosphate - reduced + UDP-N-acetyl-3-O-(1-carboxyvinyl)-D-glucosamine => Nicotinamide adenine dinucleotide phosphate + UDP-N-acetylmuramate  (cytosol)
   Genes: WP_001016695.1 or EC2720900_RS03385

24. UDP-N-acetylmuramoyl-L-alanine synthetase (UAMAS), EC 6.3.2.8
   L-alanine + ATP + UDP-N-acetylmuramate => ADP + proton + hydrogenphosphate + UDP-N-acetylmuramoyl-L-alanine  (cytosol)
   Genes: EC2720900_RS23795 or (WP_000044868.1 or WP_000919231.1)

25. UDP-N-acetylmuramoyl-L-alanyl-D-glutamate synthetase (UAMAGS), EC 6.3.2.9
   ATP + D-Glutamate + UDP-N-acetylmuramoyl-L-alanine => ADP + proton + hydrogenphosphate + UDP-N-acetylmuramoyl-L-alanyl-D-glutamate  (cytosol)
   Genes: EC2720900_RS23810

26. UDP-N-acetylmuramoyl-L-alanyl-D-glutamate:L-lysine ligase (AMAGLL)
   ATP + L-lysine + UDP-N-acetylmuramoyl-L-alanyl-D-glutamate <=> ADP + proton + hydrogenphosphate + UDP-N-acetylmuramoyl-L-alanyl-alpha-D-glutamyl-L-lysine  (cytosol)
   Genes: WP_000192748.1 or EC2720900_RS09145

27. UDP-N-acetylmuramoyl-L-alanyl-D-glutamyl-meso-2,6-diaminopimelate synthetase (UAAGDS), EC 6.3.2.13
   meso-2,6-Diaminoheptanedioate + ATP + UDP-N-acetylmuramoyl-L-alanyl-D-glutamate => ADP + proton + hydrogenphosphate + UDP-N-acetylmuramoyl-L-alanyl-D-gamma-glutamyl-meso-2,6-diaminopimelate  (cytosol)
   Genes: EC2720900_RS23825

28. UDP-N-acetylmuramoyl-L-alanyl-D-glutamyl-meso-2,6-diaminopimeloyl-D-alanyl-D-alanine synthetase (UGMDDS), EC 6.3.2.15
   D-Alanyl-D-alanine + ATP + UDP-N-acetylmuramoyl-L-alanyl-D-gamma-glutamyl-meso-2,6-diaminopimelate => ADP + proton + hydrogenphosphate + UDP-N-acetylmuramoyl-L-alanyl-D-glutamyl-meso-2,6-diaminopimeloyl-D-alanyl-D-alanine  (cytosol)

29. phospho-N-acetylmuramoyl-pentapeptide-transferase (meso-2,6-diaminopimelate) (PAPPT3), EC 2.7.8.13
   Undecaprenyl phosphate + UDP-N-acetylmuramoyl-L-alanyl-D-glutamyl-meso-2,6-diaminopimeloyl-D-alanyl-D-alanine => Undecaprenyl-diphospho-N-acetylmuramoyl-L-alanyl-D-glutamyl-meso-2,6-diaminopimeloyl-D-alanyl-D-alanine + UMP  (cytosol)
   Genes: EC2720900_RS23815 or WP_000964131.1

30. UDP-N-acetylglucosamine-N-acetylmuramyl-(pentapeptide)pyrophosphoryl-undecaprenol N-acetylglucosamine transferase (UAGPT3), EC 2.4.1.227
   UDP-N-acetyl-alpha-D-glucosamine(2-) + Undecaprenyl-diphospho-N-acetylmuramoyl-L-alanyl-D-glutamyl-meso-2,6-diaminopimeloyl-D-alanyl-D-alanine => proton + Undecaprenyl-diphospho-N-acetylmuramoyl-(N-acetylglucosamine)-L-ala-D-glu-meso-2,6-diaminopimeloyl-D-ala-D-ala + UDP  (cytosol)
   Genes: EC2720900_RS23800 or WP_000016559.1

31. glutamine synthetase (uaagmda) (GLNSP3), EC 6.3.1.2
   ATP + Ammonium + Undecaprenyl-diphospho-N-acetylmuramoyl-(N-acetylglucosamine)-L-ala-D-glu-meso-2,6-diaminopimeloyl-D-ala-D-ala => ADP + proton + hydrogenphosphate + Undecaprenyl-diphospho-N-acetylmuramoyl-(N-acetylglucosamine)-L-alanyl-D-glutaminyl-meso-2,6-diaminopimeloyl-D-alanyl-D-alanine  (cytosol)
   Genes: EC2720900_RS03955

32. Peptidoglycan subunit synthesis (PEPGLY)
   Peptidoglycan polymer (n-1 subunits) + proton + Undecaprenyl-diphospho-N-acetylmuramoyl-(N-acetylglucosamine)-L-ala-D-glu-meso-2,6-diaminopimeloyl-D-ala-D-ala => Peptidoglycan polymer (n subunits) + Carbon dioxide + Undecaprenyl diphosphate  (cytosol)
   Genes: EC2720900_RS23525 or EC2720900_RS06630

33. undecaprenyl-diphosphatase (UDCPDP), EC 3.6.1.27
   Water + Undecaprenyl diphosphate => proton + hydrogenphosphate + Undecaprenyl phosphate  (cytosol)
   Genes: EC2720900_RS08225 or WP_000892317.1 or WP_024168841.1

34. UDP-N-acetylglucosamine:undecaprenylphosphate N-acetylglucosamine -1-phosphate transferase (ACGAMT), EC 2.7.8.33
   UDP-N-acetyl-alpha-D-glucosamine(2-) + Undecaprenyl phosphate => UMP + Undecaprenyl diphospho N-acetyl-glucosamine  (cytosol)
   Genes: EC2720900_RS04370

35. phospho-N-acetylmuramoyl-pentapeptide-transferase (gamma-glutamate) (PAPPT2), EC 2.7.8.13
   UDP-N-acetylmuramoyl-L-alanyl-gamma-D-glutamyl-L-lysyl-D-alanyl-D-alanine + Undecaprenyl phosphate => Undecaprenyl-diphospho-N-acetylmuramoyl-L-alanyl-gamma-D-glutamyl-L-lysyl-D-alanyl-D-alanine + UMP  (cytosol)
   Genes: WP_000964131.1 or EC2720900_RS23815

36. UDP-N-acetylglucosamine-N-acetylmuramyl-(pentapeptide)pyrophosphoryl-undecaprenol N-acetylglucosamine transferase (UAGPT2), EC 2.4.1.227
   Undecaprenyl-diphospho-N-acetylmuramoyl-L-alanyl-gamma-D-glutamyl-L-lysyl-D-alanyl-D-alanine + UDP-N-acetyl-alpha-D-glucosamine(2-) => proton + Undecaprenyl-diphospho-N-acetylmuramoyl-(N-acetylglucosamine)-L-alanyl-gamma-D-glutamyl-L-lysyl-D-alanyl-D-alanine + UDP  (cytosol)
   Genes: WP_000016559.1 or EC2720900_RS23800

37. glutamine synthetase (uaaGgla) (GLNSP2), EC 6.3.1.2
   ATP + Ammonium + Undecaprenyl-diphospho-N-acetylmuramoyl-(N-acetylglucosamine)-L-alanyl-gamma-D-glutamyl-L-lysyl-D-alanyl-D-alanine => ADP + proton + hydrogenphosphate + Undecaprenyl-diphospho-N-acetylmuramoyl-(N-acetylglucosamine)-L-alanyl-D-isoglutaminyl-L-lysyl-D-alanyl-D-alanine  (cytosol)
   Genes: EC2720900_RS03955

38. Undecaprenyl diphosphate synthase (UDCPDPS), EC 2.5.1.31
   Farnesyl diphosphate + 8 Isopentenyl diphosphate => 8 Diphosphate + Undecaprenyl diphosphate  (cytosol)
   Genes: EC2720900_RS23410

39. URFGTT, EC 2.1.1.-
   2-Octaprenyl-6-methoxy-1,4-benzoquinone + S-Adenosyl-L-methionine => 2-Octaprenyl-3-methyl-6-methoxy-1,4-benzoquinone + S-Adenosyl-L-homocysteine + proton  (cytosol)
   Genes: 1116120.3.4511_13.peg